Glycerolipid metabolism in Dialister sp. UBA1703
Subsystem of 1946415.0 (lanl/friendlyNets), a genome-scale metabolic model of Dialister sp. UBA1703. It holds 3 reactions and 2 genes.
The model file names no subsystems; reactions are grouped by the subsystem or pathway that their identifiers have in BiGG, VMH, KEGG or MetaCyc, so a group may be only a fragment of its pathway.

- Glycerol + NAD <-> Glycerone + NADH + H+ in the cytosol. glycerol:NAD+ 2-oxidoreductase (EC 1.1.1.6), encoded by MCI6792360.1.
- H2O + NAD + D-Glyceraldehyde -> NADH + 2 H+ + Glycerate in the cytosol. D-Glyceraldehyde:NAD+ oxidoreductase (EC 1.2.1.3), encoded by MCI6791749.1.
- ATP + Glycerol -> ADP + H+ + Glycerol-3-phosphate in the cytosol. ATP:glycerol 3-phosphotransferase (EC 2.7.1.30), no gene assigned.